Cardiolipin Biosynthesis CL(20:2(11Z,14Z)/18:0/18:1(9Z)/18:1(9Z)) (SMP0693927)

Organism: Rattus norvegicus
Category: Metabolite Pathway / Metabolic
Propagated by homology from SMP0238210

Description:
Cardiolipin (CL) is an important component of the inner mitochondrial membrane where it constitutes about 20% of the total lipid composition. It is essential for the optimal function of numerous enzymes that are involved in mitochondrial energy metabolism (Wikipedia). Cardiolipin biosynthesis occurs mainly in the mitochondria, but there also exists an alternative synthesis route for CDP-diacylglycerol that takes place in the endoplasmic reticulum. This second route may supplement this pathway. All membrane-localized enzymes are coloured dark green in the image. First, dihydroxyacetone phosphate (or glycerone phosphate) from glycolysis is used by the cytosolic enzyme glycerol-3-phosphate dehydrogenase [NAD(+)] to synthesize sn-glycerol 3-phosphate. Second, the mitochondrial outer membrane enzyme glycerol-3-phosphate acyltransferase esterifies an acyl-group to the sn-1 position of sn-glycerol 3-phosphate to form 1-acyl-sn-glycerol 3-phosphate (lysophosphatidic acid or LPA). Third, the enzyme 1-acyl-sn-glycerol-3-phosphate acyltransferase converts LPA into phosphatidic acid (PA or 1,2-diacyl-sn-glycerol 3-phosphate) by esterifying an acyl-group to the sn-2 position of the glycerol backbone. PA is then transferred to the inner mitochondrial membrane to continue cardiolipin synthesis. Fourth, magnesium-dependent phosphatidate cytidylyltransferase catalyzes the conversion of PA into CDP-diacylglycerol. Fifth, CDP-diacylglycerol--glycerol-3-phosphate 3-phosphatidyltransferase synthesizes phosphatidylglycerophosphate (PGP). Sixth, phosphatidylglycerophosphatase and protein-tyrosine phosphatase dephosphorylates PGP to form phosphatidylglycerol (PG). Last, cardiolipin synthase catalyzes the synthesis of cardiolipin by transferring a phosphatidyl group from a second CDP-diacylglycerol to PG. It requires a divalent metal cation cofactor.

References:
PMID 15057822, PMID 22673903, PMID 15489334, PMID 15632090